NAD metabolism in Streptococcus thoraltensis DSM 12221
Subsystem of AGORA 1.03 Streptococcus thoraltensis DSM 12221, a genome-scale metabolic model of Streptococcus thoraltensis DSM 12221. It holds 15 reactions and 11 genes.

- ATP + NAD+ → ADP + H+ + NADP+ in the cytosol. NAD Kinase (EC 2.7.1.23), encoded by g.29709.CDS.347.
- dTTP + NAD+ → dTDP + H+ + NADP+ in the cytosol. NAD kinase (dTTP) (EC 2.7.1.23), encoded by g.29709.CDS.347.
- H2O + NAD+ → ADPribose + H+ + Nicotinamide in the cytosol. NAD Nucleosidase (EC 3.2.2.5, 3.2.2.6, 3.5.1.-), no gene assigned.
- H2O + Nicotinamide → Nicotinate + Ammonium in the cytosol. nicotinamidase (EC 3.5.1.19), encoded by g.29709.CDS.1169.
- H+ + Nicotinate + 5-Phospho-alpha-D-ribose 1-diphosphate → Nicotinate D-ribonucleotide + Diphosphate in the cytosol. NAPRTase (EC 2.4.2.11), encoded by g.29709.CDS.1068.
- ATP + H+ + Nicotinate D-ribonucleotide → Deamino-NAD+ + Diphosphate in the cytosol. Nicotinate-Nucleotide Adenylyltransferase (EC 2.7.7.1, 2.7.7.18), encoded by 1123318.3.peg.1467.
- ATP + Deamino-NAD+ + Ammonium → AMP + H+ + NAD+ + Diphosphate in the cytosol. NAD synthase (nh3) (EC 6.3.1.5, 6.3.5.1), encoded by 1123318.3.peg.1814.
- ATP + Deamino-NAD+ + L-glutamine + H2O → AMP + L-glutamate(1-) + H+ + NAD+ + Diphosphate in the cytosol. NAD Synthase (Glutamine-Hydrolysing) (EC 6.3.5.1), no gene assigned.
- 5,6-Dimethylbenzimidazole + Nicotinate D-ribonucleotide → N1-(5-Phospho-alpha-D-ribosyl)-5,6-dimethylbenzimidazole + H+ + Nicotinate in the cytosol. Nicotinate-nucleotide dimethylbenzimidazole phosphoribosyltransferase (EC 2.4.2.21), encoded by unknown gene.
- H+ + Nicotinate + alpha-D-Ribose 1-phosphate ⇌ Nicotinate D-ribonucleoside + phosphate in the cytosol. nucleotide phosphatase (EC 2.4.2.1), encoded by g.29709.CDS.984 or g.29709.CDS.666.
- H2O + Nicotinate D-ribonucleotide → Nicotinate D-ribonucleoside + phosphate in the cytosol. Nicotinate D-Ribonucleotide Phosphohydrolase (EC 3.1.3.-, 3.1.3.5), encoded by g.29709.CDS.1335.
- phosphate + N-Ribosylnicotinamide ⇌ H+ + Nicotinamide + alpha-D-Ribose 1-phosphate in the cytosol. Purine-Nucleoside Phosphorylase (EC 2.4.2, 2.4.2.1), encoded by g.29709.CDS.666 or g.29709.CDS.984.
- ATP + H+ + NMN → NAD+ + Diphosphate in the cytosol. nicotinamide-nucleotide adenylyltransferase (EC 2.7.7.1, 2.7.7.18), encoded by g.29709.CDS.1795.
- ADP + H+ + NMN → ATP + N-Ribosylnicotinamide in the cytosol. NMN phosphatase, encoded by g.29709.CDS.796.
- 2 H+ + 5-Phospho-alpha-D-ribose 1-diphosphate + quinolinate(2-) → CO2 + Nicotinate D-ribonucleotide + Diphosphate in the cytosol. Nicotinate-Nucleotide Diphosphorylase (Carboxylating) (EC 2.4.2.19), encoded by g.29709.CDS.539.

Genes: g.29709.CDS.347, 1123318.3.peg.1814, g.29709.CDS.1068, g.29709.CDS.1795, g.29709.CDS.796, g.29709.CDS.1169, 1123318.3.peg.1467, g.29709.CDS.539, g.29709.CDS.984, g.29709.CDS.666, g.29709.CDS.1335